EMBL GEMs Butyrivibrio proteoclasticus P18: Aromatic Compound degradation
Organism: Butyrivibrio proteoclasticus P18
4 reactions.
The model file names no subsystems; reactions are grouped by the subsystem or pathway that their identifiers have in BiGG, VMH, KEGG or MetaCyc, so a group may be only a fragment of its pathway.

- Coenzyme A + 4 H+ + O-Succinylbenzoyl-CoA ⇌ Succinyl-CoA + Benzoyl-CoA in the cytosol. Benzoylsuccinyl-CoA thiolase, no gene assigned.
- Nicotinamide adenine dinucleotide + Benzyl alcohol ⇌ H+ + Nicotinamide adenine dinucleotide - reduced + Benzaldehyde in the cytosol. Benzyl alcohol dehydrogenase (EC 1.1.1.90), no gene assigned.
- H2O + Nicotinamide adenine dinucleotide + Benzaldehyde → 2 H+ + Nicotinamide adenine dinucleotide - reduced + Benzoate in the cytosol. Benzaldehyde dehydrogenase (EC 1.2.1.29), no gene assigned.
- ATP + Coenzyme A + 4 H+ + Benzoate → AMP + Diphosphate + Benzoyl-CoA in the cytosol. Benzoate CoA ligase (EC 6.2.1.25), no gene assigned.